Gut microbiome atlas model msp_1308: Fatty acid biosynthesis
Organism: Turicibacter sanguinis 2 (metagenomic species pangenome msp_1308)
36 reactions.
The model file names no subsystems; reactions are grouped by the subsystem or pathway that their identifiers have in BiGG, VMH, KEGG or MetaCyc, so a group may be only a fragment of its pathway.

reaction | equation | compartment | EC | gene rule | PMID
Acetyl-CoA:carbon-dioxide ligase (ADP-forming) | ATP + Acetyl-CoA + H2CO3 <-> ADP + Phosphate + H+ + Malonyl-CoA | cytosol | 6.4.1.2 | - | -
malonyl-ACP:[acyl-carrier-protein] transferase | Malonyl-CoA + ACP <-> CoA + Malonyl-acyl-carrierprotein- | cytosol | 2.3.1.0, 2.3.1.39, 2.3.1.85, 2.3.1.86 | - | -
Octanoyl-[acyl-carrier protein]:malonyl-[acyl-carrier-protein] | H+ + Octanoyl-ACP + Malonyl-acyl-carrierprotein- -> CO2 + 3-oxodecanoyl-acp + ACP | cytosol | 2.3.1.41, 2.3.1.85, 2.3.1.86, 2.3.1.179, 2.3.1.180 | - | -
(3R)-3-Hydroxydecanoyl-[acyl-carrier-protein]:NADP+ oxidoreductase | NADPH + H+ + 3-oxodecanoyl-acp -> NADP + (R)-3-Hydroxydecanoyl-[acyl-carrier protein] | cytosol | 1.1.1.100, 2.3.1.85, 2.3.1.86 | - | -
(3R)-3-Hydroxybutanoyl-[acyl-carrier-protein] hydro-lyase | (R)-3-Hydroxydecanoyl-[acyl-carrier protein] <-> H2O + (2E)-Decenoyl-[acp] | cytosol | 2.3.1.85, 2.3.1.86, 4.2.1.58, 4.2.1.60, 4.2.1.61 | - | -
Decanoyl-[acyl-carrier protein]:malonyl-CoA | NADH + H+ + (2E)-Decenoyl-[acp] -> NAD + Decanoyl-ACP | cytosol | 1.3.1.9, 2.3.1.86 | - | -
Decanoyl-[acyl-carrier protein]:malonyl-[acyl-carrier-protein] | H+ + Decanoyl-ACP + Malonyl-acyl-carrierprotein- -> CO2 + 3-oxododecanoyl-acp + ACP | cytosol | 2.3.1.41, 2.3.1.85, 2.3.1.86, 2.3.1.179, 2.3.1.180 | - | -
(3R)-3-Hydroxydodecanoyl-[acyl-carrier-protein]:NADP+ oxidoreductase | NADPH + H+ + 3-oxododecanoyl-acp -> NADP + D-3-Hydroxydodecanoyl-[acp] | cytosol | 1.1.1.100, 2.3.1.85, 2.3.1.86 | - | -
(3R)-3-Hydroxybutanoyl-[acyl-carrier-protein] hydro-lyase | D-3-Hydroxydodecanoyl-[acp] <-> H2O + (2E)-Dodecenoyl-[acp] | cytosol | 2.3.1.85, 2.3.1.86, 4.2.1.58, 4.2.1.60, 4.2.1.61 | - | -
Dodecanoyl-[acyl-carrier protein]:malonyl-CoA | NADH + H+ + (2E)-Dodecenoyl-[acp] -> NAD + Dodecanoyl-ACP | cytosol | 1.3.1.9, 2.3.1.86 | - | -
dodecanoyl-[acyl-carrier-protein]:malonyl-[acyl-carrier-protein] | H+ + Dodecanoyl-ACP + Malonyl-acyl-carrierprotein- -> CO2 + 3-oxotetradecanoyl-acp + ACP | cytosol | 2.3.1.41, 2.3.1.85, 2.3.1.86, 2.3.1.179, 2.3.1.180 | - | -
(3R)-3-Hydroxytetradecanoyl-[acyl-carrier-protein]:NADP+ | NADPH + H+ + 3-oxotetradecanoyl-acp -> NADP + HMA | cytosol | 1.1.1.100, 2.3.1.85, 2.3.1.86 | - | -
(3R)-3-Hydroxypalmitoyl-[acyl-carrier-protein] hydro-lyase | HMA <-> H2O + (2E)-Tetradecenoyl-[acp] | cytosol | 2.3.1.85, 2.3.1.86, 4.2.1.61 | - | -
Tetradecanoyl-[acyl-carrier protein]:malonyl-CoA | NADH + H+ + (2E)-Tetradecenoyl-[acp] -> NAD + Myristoyl-ACP | cytosol | 1.3.1.9, 2.3.1.86 | - | -
Tetradecanoyl-[acyl-carrier protein]:malonyl-[acyl-carrier-protein] | H+ + Myristoyl-ACP + Malonyl-acyl-carrierprotein- -> CO2 + 3-oxohexadecanoyl-acp + ACP | cytosol | 2.3.1.41, 2.3.1.85, 2.3.1.86, 2.3.1.179, 2.3.1.180 | - | -
(3R)-3-Hydroxypalmitoyl-[acyl-carrier-protein]:NADP+ oxidoreductase | NADPH + H+ + 3-oxohexadecanoyl-acp -> NADP + R-3-hydroxypalmitoyl-acyl-carrierprotein- | cytosol | 1.1.1.100, 2.3.1.85, 2.3.1.86 | - | -
(3R)-3-Hydroxypalmitoyl-[acyl-carrier-protein] hydro-lyase | R-3-hydroxypalmitoyl-acyl-carrierprotein- <-> H2O + (2E)-Hexadecenoyl-[acp] | cytosol | 2.3.1.85, 2.3.1.86, 4.2.1.61 | - | -
Hexadecanoyl-[acyl-carrier protein]:malonyl-CoA | NADH + H+ + (2E)-Hexadecenoyl-[acp] -> NAD + hexadecanoyl-acp | cytosol | 1.3.1.9, 2.3.1.86 | - | -
Dodecanoyl-[acyl-carrier-protein] hydrolase | H2O + Dodecanoyl-ACP -> H+ + ddca + ACP | cytosol | 3.1.2.21, 3.1.2.14 | - | -
fatty-acyl-ACP hydrolase | H2O + Decanoyl-ACP -> H+ + Decanoate + ACP | cytosol | 3.1.2.14, 3.1.2.- | - | -
butyryl-[acyl-carrier protein]:malonyl-[acyl-carrier-protein] | H+ + Butyryl-ACP + Malonyl-acyl-carrierprotein- -> CO2 + 3-Oxohexanoyl-[acp] + ACP | cytosol | 2.3.1.41, 2.3.1.85, 2.3.1.86, 2.3.1.179, 2.3.1.180 | - | -
(3R)-3-Hydroxyhexanoyl-[acyl-carrier-protein]:NADP+ oxidoreductase | NADPH + H+ + 3-Oxohexanoyl-[acp] -> NADP + D-3-Hydroxyhexanoyl-[acp] | cytosol | 1.1.1.100, 2.3.1.85, 2.3.1.86 | - | -
(3R)-3-Hydroxybutanoyl-[acyl-carrier-protein] hydro-lyase | D-3-Hydroxyhexanoyl-[acp] <-> H2O + (2E)-Hexenoyl-[acp] | cytosol | 2.3.1.85, 2.3.1.86, 4.2.1.58 | - | -
Hexanoyl-[acyl-carrier protein]:malonyl-CoA | NADH + H+ + (2E)-Hexenoyl-[acp] -> NAD + Hexanoyl-ACP | cytosol | 1.3.1.9, 2.3.1.86 | - | -
hexanoyl-[acyl-carrier protein]:malonyl-[acyl-carrier-protein] | H+ + Hexanoyl-ACP + Malonyl-acyl-carrierprotein- -> CO2 + 3-oxooctanoyl-acp + ACP | cytosol | 2.3.1.41, 2.3.1.85, 2.3.1.86, 2.3.1.179, 2.3.1.180 | - | -
(3R)-3-Hydroxyoctanoyl-[acyl-carrier-protein]:NADP+ oxidoreductase | NADPH + H+ + 3-oxooctanoyl-acp -> NADP + (R)-3-Hydroxyoctanoyl-[acyl-carrier protein] | cytosol | 1.1.1.100, 2.3.1.85, 2.3.1.86 | - | -
(3R)-3-Hydroxybutanoyl-[acyl-carrier-protein] hydro-lyase | (R)-3-Hydroxyoctanoyl-[acyl-carrier protein] <-> H2O + (2E)-Octenoyl-[acp] | cytosol | 2.3.1.85, 2.3.1.86, 4.2.1.58, 4.2.1.59, 4.2.1.61 | - | -
Octanoyl-[acyl-carrier protein]:malonyl-CoA | NADH + H+ + (2E)-Octenoyl-[acp] -> NAD + Octanoyl-ACP | cytosol | 1.3.1.9, 2.3.1.86 | - | -
fatty-acyl-ACP hydrolase | H2O + Octanoyl-ACP -> H+ + octanoate + ACP | cytosol | 3.1.2.14, 3.1.2.- | - | -
Acyl-[acyl-carrier-protein]:malonyl-[acyl-carrier-protein] | H+ + Malonyl-acyl-carrierprotein- + Acetyl-ACP -> CO2 + Acetoacetyl-ACP + ACP | cytosol | 2.3.1.41, 2.3.1.85, 2.3.1.86, 2.3.1.179, 2.3.1.180 | - | -
(3R)-3-Hydroxybutanoyl-[acyl-carrier protein]:NADP+ oxidoreductase | NADP + (R)-3-Hydroxybutanoyl-[acyl-carrier protein] <-> NADPH + H+ + Acetoacetyl-ACP | cytosol | 1.1.1.100, 2.3.1.85, 2.3.1.86 | - | -
(3R)-3-Hydroxybutanoyl-[acyl-carrier-protein] hydro-lyase | (R)-3-Hydroxybutanoyl-[acyl-carrier protein] <-> H2O + But-2-enoyl-[acyl-carrier protein] | cytosol | 4.2.1.58 | - | -
Butyryl-[acyl-carrier protein]:malonyl-CoA | NADH + H+ + But-2-enoyl-[acyl-carrier protein] -> NAD + Butyryl-ACP | cytosol | 1.3.1.9, 2.3.1.86 | - | -
3oxoacyl-acp reductase (c18:0) | NADPH + H+ + 3-Oxostearoyl-[acp] -> NADP + 3-Hydroxystearoyl-[acp] | cytosol | 1.1.1.100 | - | -
3hydroxyacyl-acp dehydratase (c18:0) | H2O + (2E)-Octadecenoyl-[acp] -> 3-Hydroxystearoyl-[acp] | cytosol | 4.2.1.- | - | -
rxn07579 | NADH + H+ + (2E)-Octadecenoyl-[acp] -> NAD + Stearoyl-[acyl-carrier protein] | cytosol | 1.3.1.- | - | -